# beta-Alanine metabolism - Bacillus sp. SDLI1
KEGG pathway bacs00410
Organism: Bacillus sp. SDLI1 (Prokaryotes > Bacteria > Bacilli > Bacillus)
The steps and any description are KEGG's general ones. This genome's genes are matched to them by orthology.
Class: Metabolism > Metabolism of other amino acids

[Reactions]
* 3-Oxopropanoate => Acetyl-CoA. 3-Oxopropanoate + CoA + NAD+ <=> Acetyl-CoA + CO2 + NADH + H+ (R00705, EC 1.2.1.18, 1.2.1.27). Catalysed by malonate-semialdehyde dehydrogenase (acetylating) / methylmalonate-semialdehyde dehydrogenase: AUL54_11395.
* 3-Oxopropanoate => Acetyl-CoA. 3-Oxopropanoate + CoA + NADP+ <=> Acetyl-CoA + CO2 + NADPH + H+ (R00706, EC 1.2.1.18). Catalysed by malonate-semialdehyde dehydrogenase (acetylating) / methylmalonate-semialdehyde dehydrogenase: AUL54_11395.
* beta-Alanine <=> 3-Oxopropanoate. beta-Alanine + 2-Oxoglutarate <=> 3-Oxopropanoate + L-Glutamate (R00908, EC 2.6.1.19). Catalysed by 4-aminobutyrate aminotransferase / (S)-3-amino-2-methylpropionate transaminase / 5-aminovalerate transaminase: AUL54_08775.
* beta-Alanine => Pantothenate. ATP + (R)-Pantoate + beta-Alanine <=> AMP + Diphosphate + Pantothenate (R02473, EC 6.3.2.1). Catalysed by pantoate--beta-alanine ligase: AUL54_19535.
* L-Aspartate => beta-Alanine. L-Aspartate <=> beta-Alanine + CO2 (R00489, EC 4.1.1.11). Catalysed by aspartate 1-decarboxylase: AUL54_19540.
* 3-Aminopropanal => beta-Alanine. 3-Aminopropanal + NAD+ + H2O <=> beta-Alanine + NADH + H+ (R00904, EC 1.2.1.3). Catalysed by aldehyde dehydrogenase (NAD+): AUL54_00850, AUL54_11340, AUL54_16480.
* 4-Aminobutyraldehyde => 4-Aminobutanoate. 4-Aminobutyraldehyde + NAD+ + H2O <=> 4-Aminobutanoate + NADH + H+ (R02549, EC 1.2.1.3). Catalysed by aldehyde dehydrogenase (NAD+): AUL54_00850, AUL54_11340, AUL54_16480.
